Keratan sulfate degradation in Homo sapiens (part 1 of 2)
Subsystem of ecModel_batch (SysBioChalmers/EnzymeConstrained_humanModels), a genome-scale metabolic model of Homo sapiens. It holds 173 reactions and 13 genes.

1. (arm) (arm_HMR_7373)
   H2O + keratan sulfate I → pmet_HMR_7373  (extracellular)
   Genes: FUCA2 or FUCA1

2. (No1) (HMR_7373No1)
   1.6244e-05 prot_Q9BTY2 + pmet_HMR_7373 → 6-deoxy-L-galactose + keratan sulfate I, degradation product 1  (extracellular)
   Genes: FUCA2

3. (No2) (HMR_7373No2)
   1.6244e-05 prot_P04066 + pmet_HMR_7373 → 6-deoxy-L-galactose + keratan sulfate I, degradation product 1  (extracellular)
   Genes: FUCA1

4. (arm) (arm_HMR_7375)
   H2O + keratan sulfate I → pmet_HMR_7375  (lysosome)
   Genes: FUCA2 or FUCA1

5. (No1) (HMR_7375No1)
   1.6244e-05 prot_Q9BTY2 [extracellular] + pmet_HMR_7375 [lysosome] → 6-deoxy-L-galactose [lysosome] + keratan sulfate I, degradation product 1 [lysosome]
   Genes: FUCA2

6. (No1) (HMR_7376No1)
   H2O [lysosome] + keratan sulfate I, degradation product 1 [lysosome] + 1.0684e-06 prot_P20933 [extracellular] → [protein]-L-asparagine [lysosome] + keratan sulfate I, degradation product 2 [lysosome]
   Genes: AGA

7. (No1) (HMR_7377No1)
   H2O [lysosome] + keratan sulfate I, degradation product 2 [lysosome] + 0.00013175 prot_Q8NFI3 [extracellular] → keratan sulfate I, degradation product 3 [lysosome] + N-acetylglucosamine [lysosome]
   Genes: ENGASE

8. (No1) (HMR_7378No1)
   H2O [lysosome] + keratan sulfate I, degradation product 3 [lysosome] + 1.5632e-07 prot_P16278 [extracellular] + 1.5632e-07 prot_P10619 [extracellular] + 1.5632e-07 prot_Q99519 [extracellular] + 1.5632e-07 prot_P34059 [extracellular] → keratan sulfate I, degradation product 4 [lysosome] + N-acetylneuraminate [lysosome]
   Genes: CTSA and GALNS and GLB1 and NEU1

9. (No1) (HMR_7379No1)
   H2O [lysosome] + keratan sulfate I, degradation product 4 [lysosome] + 1.5632e-07 prot_P16278 [extracellular] + 1.5632e-07 prot_P10619 [extracellular] + 1.5632e-07 prot_Q99519 [extracellular] + 1.5632e-07 prot_P34059 [extracellular] → H+ [lysosome] + keratan sulfate I, degradation product 5 [lysosome] + sulfate [lysosome]
   Genes: CTSA and GALNS and GLB1 and NEU1

10. (No1) (HMR_7380No1)
   2 H2O [lysosome] + keratan sulfate I, degradation product 5 [lysosome] + 1.5632e-07 prot_P16278 [extracellular] + 1.5632e-07 prot_P10619 [extracellular] + 1.5632e-07 prot_Q99519 [extracellular] + 1.5632e-07 prot_P34059 [extracellular] → 2 galactose [lysosome] + keratan sulfate I, degradation product 6 [lysosome]
   Genes: CTSA and GALNS and GLB1 and NEU1

11. (No1) (HMR_7381No1)
   H2O [lysosome] + keratan sulfate I, degradation product 6 [lysosome] + 0.00018077 prot_P15586 [extracellular] → H+ [lysosome] + keratan sulfate I, degradation product 7 [lysosome] + sulfate [lysosome]
   Genes: GNS

12. (arm) (arm_HMR_7383)
   2 H2O + keratan sulfate I, degradation product 7 → pmet_HMR_7383  (lysosome)
   Genes: HEXB or HEXD or HEXA

13. (No1) (HMR_7383No1)
   2.0032e-07 prot_P07686 [extracellular] + pmet_HMR_7383 [lysosome] → keratan sulfate I, degradation product 8 [lysosome] + 2 N-acetylglucosamine [lysosome]
   Genes: HEXB

14. (No1) (HMR_7384No1)
   H2O [lysosome] + keratan sulfate I, degradation product 8 [lysosome] + 1.5632e-07 prot_P16278 [extracellular] + 1.5632e-07 prot_P10619 [extracellular] + 1.5632e-07 prot_Q99519 [extracellular] + 1.5632e-07 prot_P34059 [extracellular] → galactose [lysosome] + keratan sulfate I, degradation product 9 [lysosome]
   Genes: CTSA and GALNS and GLB1 and NEU1

15. (No1) (HMR_7385No1)
   H2O [lysosome] + keratan sulfate I, degradation product 9 [lysosome] + 0.00018077 prot_P15586 [extracellular] → H+ [lysosome] + keratan sulfate I, degradation product 10 [lysosome] + sulfate [lysosome]
   Genes: GNS

16. (arm) (arm_HMR_7386)
   H2O + keratan sulfate I, degradation product 10 → pmet_HMR_7386  (lysosome)
   Genes: HEXB or HEXD or HEXA

17. (No1) (HMR_7386No1)
   2.0032e-07 prot_P07686 [extracellular] + pmet_HMR_7386 [lysosome] → keratan sulfate I, degradation product 11 [lysosome] + N-acetylglucosamine [lysosome]
   Genes: HEXB

18. (No1) (HMR_7388No1)
   H2O [lysosome] + keratan sulfate I, degradation product 11 [lysosome] + 1.5632e-07 prot_P16278 [extracellular] + 1.5632e-07 prot_P10619 [extracellular] + 1.5632e-07 prot_Q99519 [extracellular] + 1.5632e-07 prot_P34059 [extracellular] → galactose [lysosome] + keratan sulfate I, degradation product 12 [lysosome]
   Genes: CTSA and GALNS and GLB1 and NEU1

19. (No1) (HMR_7389No1)
   H2O [lysosome] + keratan sulfate I, degradation product 12 [lysosome] + 0.00018077 prot_P15586 [extracellular] → H+ [lysosome] + keratan sulfate I, degradation product 13 [lysosome] + sulfate [lysosome]
   Genes: GNS

20. (arm) (arm_HMR_7390)
   H2O + keratan sulfate I, degradation product 13 → pmet_HMR_7390  (lysosome)
   Genes: HEXB or HEXD or HEXA

21. (No1) (HMR_7390No1)
   2.0032e-07 prot_P07686 [extracellular] + pmet_HMR_7390 [lysosome] → keratan sulfate I, degradation product 14 [lysosome] + N-acetylglucosamine [lysosome]
   Genes: HEXB

22. (No1) (HMR_7392No1)
   H2O [lysosome] + keratan sulfate I, degradation product 14 [lysosome] + 1.5632e-07 prot_P16278 [extracellular] + 1.5632e-07 prot_P10619 [extracellular] + 1.5632e-07 prot_Q99519 [extracellular] + 1.5632e-07 prot_P34059 [extracellular] → galactose [lysosome] + keratan sulfate I, degradation product 15 [lysosome]
   Genes: CTSA and GALNS and GLB1 and NEU1

23. (No1) (HMR_7393No1)
   H2O [lysosome] + keratan sulfate I, degradation product 15 [lysosome] + 0.00018077 prot_P15586 [extracellular] → H+ [lysosome] + keratan sulfate I, degradation product 16 [lysosome] + sulfate [lysosome]
   Genes: GNS

24. (arm) (arm_HMR_7394)
   H2O + keratan sulfate I, degradation product 16 → pmet_HMR_7394  (lysosome)
   Genes: HEXB or HEXD or HEXA

25. (No1) (HMR_7394No1)
   2.0032e-07 prot_P07686 [extracellular] + pmet_HMR_7394 [lysosome] → keratan sulfate I, degradation product 17 [lysosome] + N-acetylglucosamine [lysosome]
   Genes: HEXB

26. (No1) (HMR_7396No1)
   H2O [lysosome] + keratan sulfate I, degradation product 17 [lysosome] + 1.5632e-07 prot_P16278 [extracellular] + 1.5632e-07 prot_P10619 [extracellular] + 1.5632e-07 prot_Q99519 [extracellular] + 1.5632e-07 prot_P34059 [extracellular] → galactose [lysosome] + keratan sulfate I, degradation product 18 [lysosome]
   Genes: CTSA and GALNS and GLB1 and NEU1

27. (No1) (HMR_7397No1)
   H2O [lysosome] + keratan sulfate I, degradation product 18 [lysosome] + 0.00018077 prot_P15586 [extracellular] → H+ [lysosome] + keratan sulfate I, degradation product 19 [lysosome] + sulfate [lysosome]
   Genes: GNS

28. (arm) (arm_HMR_7399)
   H2O + keratan sulfate I, degradation product 19 → pmet_HMR_7399  (lysosome)
   Genes: HEXB or HEXD or HEXA

29. (No1) (HMR_7399No1)
   2.0032e-07 prot_P07686 [extracellular] + pmet_HMR_7399 [lysosome] → keratan sulfate I, degradation product 20 [lysosome] + N-acetylglucosamine [lysosome]
   Genes: HEXB

30. (No1) (HMR_7400No1)
   H2O [lysosome] + keratan sulfate I, degradation product 20 [lysosome] + 1.5632e-07 prot_P16278 [extracellular] + 1.5632e-07 prot_P10619 [extracellular] + 1.5632e-07 prot_Q99519 [extracellular] + 1.5632e-07 prot_P34059 [extracellular] → galactose [lysosome] + keratan sulfate I, degradation product 21 [lysosome]
   Genes: CTSA and GALNS and GLB1 and NEU1

31. (No1) (HMR_7401No1)
   H2O [lysosome] + keratan sulfate I, degradation product 21 [lysosome] + 0.00018077 prot_P15586 [extracellular] → H+ [lysosome] + keratan sulfate I, degradation product 22 [lysosome] + sulfate [lysosome]
   Genes: GNS

32. (arm) (arm_HMR_7402)
   H2O + keratan sulfate I, degradation product 22 → pmet_HMR_7402  (lysosome)
   Genes: HEXB or HEXD or HEXA

33. (No1) (HMR_7402No1)
   2.0032e-07 prot_P07686 [extracellular] + pmet_HMR_7402 [lysosome] → keratan sulfate I, degradation product 23 [lysosome] + N-acetylglucosamine [lysosome]
   Genes: HEXB

34. (No1) (HMR_7404No1)
   H2O [lysosome] + keratan sulfate I, degradation product 23 [lysosome] + 1.5632e-07 prot_P16278 [extracellular] + 1.5632e-07 prot_P10619 [extracellular] + 1.5632e-07 prot_Q99519 [extracellular] + 1.5632e-07 prot_P34059 [extracellular] → galactose [lysosome] + keratan sulfate I, degradation product 24 [lysosome]
   Genes: CTSA and GALNS and GLB1 and NEU1

35. (No1) (HMR_7405No1)
   H2O [lysosome] + keratan sulfate I, degradation product 24 [lysosome] + 0.00018077 prot_P15586 [extracellular] → H+ [lysosome] + keratan sulfate I, degradation product 25 [lysosome] + sulfate [lysosome]
   Genes: GNS

36. (arm) (arm_HMR_7406)
   H2O + keratan sulfate I, degradation product 25 → pmet_HMR_7406  (lysosome)
   Genes: HEXB or HEXD or HEXA

37. (No1) (HMR_7406No1)
   2.0032e-07 prot_P07686 [extracellular] + pmet_HMR_7406 [lysosome] → keratan sulfate I, degradation product 26 [lysosome] + N-acetylglucosamine [lysosome]
   Genes: HEXB

38. (No1) (HMR_7408No1)
   H2O [lysosome] + keratan sulfate I, degradation product 26 [lysosome] + 1.5632e-07 prot_P16278 [extracellular] + 1.5632e-07 prot_P10619 [extracellular] + 1.5632e-07 prot_Q99519 [extracellular] + 1.5632e-07 prot_P34059 [extracellular] → galactose [lysosome] + keratan sulfate I, degradation product 27 [lysosome]
   Genes: CTSA and GALNS and GLB1 and NEU1

39. (No1) (HMR_7409No1)
   H2O [lysosome] + keratan sulfate I, degradation product 27 [lysosome] + 0.00018077 prot_P15586 [extracellular] → H+ [lysosome] + keratan sulfate I, degradation product 28 [lysosome] + sulfate [lysosome]
   Genes: GNS

40. (arm) (arm_HMR_7410)
   H2O + keratan sulfate I, degradation product 28 → pmet_HMR_7410  (lysosome)
   Genes: HEXB or HEXD or HEXA

41. (No1) (HMR_7410No1)
   2.0032e-07 prot_P07686 [extracellular] + pmet_HMR_7410 [lysosome] → keratan sulfate I, degradation product 29 [lysosome] + N-acetylglucosamine [lysosome]
   Genes: HEXB

42. (No1) (HMR_7412No1)
   H2O [lysosome] + keratan sulfate I, degradation product 29 [lysosome] + 1.5632e-07 prot_P16278 [extracellular] + 1.5632e-07 prot_P10619 [extracellular] + 1.5632e-07 prot_Q99519 [extracellular] + 1.5632e-07 prot_P34059 [extracellular] → galactose [lysosome] + keratan sulfate I, degradation product 30 [lysosome]
   Genes: CTSA and GALNS and GLB1 and NEU1

43. (No1) (HMR_7413No1)
   H2O [lysosome] + keratan sulfate I, degradation product 30 [lysosome] + 0.00018077 prot_P15586 [extracellular] → H+ [lysosome] + keratan sulfate I, degradation product 31 [lysosome] + sulfate [lysosome]
   Genes: GNS

44. (arm) (arm_HMR_7414)
   H2O + keratan sulfate I, degradation product 31 → pmet_HMR_7414  (lysosome)
   Genes: HEXB or HEXD or HEXA

45. (No1) (HMR_7414No1)
   2.0032e-07 prot_P07686 [extracellular] + pmet_HMR_7414 [lysosome] → keratan sulfate I, degradation product 32 [lysosome] + N-acetylglucosamine [lysosome]
   Genes: HEXB

46. (No1) (HMR_7416No1)
   H2O [lysosome] + keratan sulfate I, degradation product 32 [lysosome] + 1.5632e-07 prot_P16278 [extracellular] + 1.5632e-07 prot_P10619 [extracellular] + 1.5632e-07 prot_Q99519 [extracellular] + 1.5632e-07 prot_P34059 [extracellular] → galactose [lysosome] + keratan sulfate I, degradation product 33 [lysosome]
   Genes: CTSA and GALNS and GLB1 and NEU1

47. (No1) (HMR_7417No1)
   H2O [lysosome] + keratan sulfate I, degradation product 33 [lysosome] + 0.00018077 prot_P15586 [extracellular] → H+ [lysosome] + keratan sulfate I, degradation product 34 [lysosome] + sulfate [lysosome]
   Genes: GNS

48. (arm) (arm_HMR_7419)
   H2O + keratan sulfate I, degradation product 34 → pmet_HMR_7419  (lysosome)
   Genes: HEXB or HEXD or HEXA

49. (No1) (HMR_7419No1)
   2.0032e-07 prot_P07686 [extracellular] + pmet_HMR_7419 [lysosome] → keratan sulfate I, degradation product 35 [lysosome] + N-acetylglucosamine [lysosome]
   Genes: HEXB

50. (No1) (HMR_7420No1)
   H2O [lysosome] + keratan sulfate I, degradation product 35 [lysosome] + 1.5632e-07 prot_P16278 [extracellular] + 1.5632e-07 prot_P10619 [extracellular] + 1.5632e-07 prot_Q99519 [extracellular] + 1.5632e-07 prot_P34059 [extracellular] → galactose [lysosome] + keratan sulfate I, degradation product 36 [lysosome]
   Genes: CTSA and GALNS and GLB1 and NEU1

51. (No1) (HMR_7421No1)
   H2O [lysosome] + keratan sulfate I, degradation product 36 [lysosome] + 0.00018077 prot_P15586 [extracellular] → H+ [lysosome] + keratan sulfate I, degradation product 37 [lysosome] + sulfate [lysosome]
   Genes: GNS

52. (arm) (arm_HMR_7422)
   H2O + keratan sulfate I, degradation product 37 → pmet_HMR_7422  (lysosome)
   Genes: HEXB or HEXD or HEXA

53. (No1) (HMR_7422No1)
   2.0032e-07 prot_P07686 [extracellular] + pmet_HMR_7422 [lysosome] → keratan sulfate I, degradation product 38 [lysosome] + N-acetylglucosamine [lysosome]
   Genes: HEXB

54. (No1) (HMR_7424No1)
   H2O [lysosome] + keratan sulfate I, degradation product 38 [lysosome] + 1.5632e-07 prot_P16278 [extracellular] + 1.5632e-07 prot_P10619 [extracellular] + 1.5632e-07 prot_Q99519 [extracellular] + 1.5632e-07 prot_P34059 [extracellular] → galactose [lysosome] + keratan sulfate I, degradation product 39 [lysosome]
   Genes: CTSA and GALNS and GLB1 and NEU1

55. (arm) (arm_HMR_7425)
   H2O + keratan sulfate I, degradation product 39 → pmet_HMR_7425  (lysosome)
   Genes: HEXB or HEXD or HEXA

56. (No1) (HMR_7425No1)
   2.0032e-07 prot_P07686 [extracellular] + pmet_HMR_7425 [lysosome] → keratan sulfate I, degradation product 40 [lysosome] + N-acetylglucosamine [lysosome]
   Genes: HEXB

57. (No1) (HMR_7426No1)
   H2O [lysosome] + keratan sulfate I, degradation product 40 [lysosome] + 1.5632e-07 prot_P16278 [extracellular] + 1.5632e-07 prot_P10619 [extracellular] + 1.5632e-07 prot_Q99519 [extracellular] + 1.5632e-07 prot_P34059 [extracellular] → galactose [lysosome] + keratan sulfate I, degradation product 41 [lysosome]
   Genes: CTSA and GALNS and GLB1 and NEU1

58. (arm) (arm_HMR_7427)
   H2O + keratan sulfate I, degradation product 41 → pmet_HMR_7427  (lysosome)
   Genes: HEXB or HEXD or HEXA

59. (No1) (HMR_7427No1)
   2.0032e-07 prot_P07686 [extracellular] + pmet_HMR_7427 [lysosome] → (alpha-D-mannosyl)2-beta-D-mannosyl-N-acetylglucosamine [lysosome] + N-acetylglucosamine [lysosome]
   Genes: HEXB

60. (No2) (HMR_7427No2)
   2.0032e-07 prot_Q8WVB3 [extracellular] + pmet_HMR_7427 [lysosome] → (alpha-D-mannosyl)2-beta-D-mannosyl-N-acetylglucosamine [lysosome] + N-acetylglucosamine [lysosome]
   Genes: HEXD

61. (No3) (HMR_7427No3)
   2.0032e-07 prot_P06865 [extracellular] + pmet_HMR_7427 [lysosome] → (alpha-D-mannosyl)2-beta-D-mannosyl-N-acetylglucosamine [lysosome] + N-acetylglucosamine [lysosome]
   Genes: HEXA

62. (No2) (HMR_7425No2)
   2.0032e-07 prot_Q8WVB3 [extracellular] + pmet_HMR_7425 [lysosome] → keratan sulfate I, degradation product 40 [lysosome] + N-acetylglucosamine [lysosome]
   Genes: HEXD

63. (No3) (HMR_7425No3)
   2.0032e-07 prot_P06865 [extracellular] + pmet_HMR_7425 [lysosome] → keratan sulfate I, degradation product 40 [lysosome] + N-acetylglucosamine [lysosome]
   Genes: HEXA

64. (No2) (HMR_7422No2)
   2.0032e-07 prot_Q8WVB3 [extracellular] + pmet_HMR_7422 [lysosome] → keratan sulfate I, degradation product 38 [lysosome] + N-acetylglucosamine [lysosome]
   Genes: HEXD

65. (No3) (HMR_7422No3)
   2.0032e-07 prot_P06865 [extracellular] + pmet_HMR_7422 [lysosome] → keratan sulfate I, degradation product 38 [lysosome] + N-acetylglucosamine [lysosome]
   Genes: HEXA

66. (arm) (arm_HMR_7423)
   2 H2O + keratan sulfate I, degradation product 36 → pmet_HMR_7423  (lysosome)
   Genes: HEXB or HEXD or HEXA

67. (No1) (HMR_7423No1)
   2.0032e-07 prot_P07686 [extracellular] + pmet_HMR_7423 [lysosome] → H+ [lysosome] + keratan sulfate I, degradation product 38 [lysosome] + N-acetylglucosamine [lysosome] + sulfate [lysosome]
   Genes: HEXB

68. (No2) (HMR_7423No2)
   2.0032e-07 prot_Q8WVB3 [extracellular] + pmet_HMR_7423 [lysosome] → H+ [lysosome] + keratan sulfate I, degradation product 38 [lysosome] + N-acetylglucosamine [lysosome] + sulfate [lysosome]
   Genes: HEXD

69. (No3) (HMR_7423No3)
   2.0032e-07 prot_P06865 [extracellular] + pmet_HMR_7423 [lysosome] → H+ [lysosome] + keratan sulfate I, degradation product 38 [lysosome] + N-acetylglucosamine [lysosome] + sulfate [lysosome]
   Genes: HEXA

70. (No2) (HMR_7419No2)
   2.0032e-07 prot_Q8WVB3 [extracellular] + pmet_HMR_7419 [lysosome] → keratan sulfate I, degradation product 35 [lysosome] + N-acetylglucosamine [lysosome]
   Genes: HEXD

71. (No3) (HMR_7419No3)
   2.0032e-07 prot_P06865 [extracellular] + pmet_HMR_7419 [lysosome] → keratan sulfate I, degradation product 35 [lysosome] + N-acetylglucosamine [lysosome]
   Genes: HEXA

72. (arm) (arm_HMR_7418)
   2 H2O + keratan sulfate I, degradation product 33 → pmet_HMR_7418  (lysosome)
   Genes: HEXB or HEXD or HEXA

73. (No1) (HMR_7418No1)
   2.0032e-07 prot_P07686 [extracellular] + pmet_HMR_7418 [lysosome] → H+ [lysosome] + keratan sulfate I, degradation product 35 [lysosome] + N-acetylglucosamine [lysosome] + sulfate [lysosome]
   Genes: HEXB

74. (No2) (HMR_7418No2)
   2.0032e-07 prot_Q8WVB3 [extracellular] + pmet_HMR_7418 [lysosome] → H+ [lysosome] + keratan sulfate I, degradation product 35 [lysosome] + N-acetylglucosamine [lysosome] + sulfate [lysosome]
   Genes: HEXD

75. (No3) (HMR_7418No3)
   2.0032e-07 prot_P06865 [extracellular] + pmet_HMR_7418 [lysosome] → H+ [lysosome] + keratan sulfate I, degradation product 35 [lysosome] + N-acetylglucosamine [lysosome] + sulfate [lysosome]
   Genes: HEXA

76. (No2) (HMR_7414No2)
   2.0032e-07 prot_Q8WVB3 [extracellular] + pmet_HMR_7414 [lysosome] → keratan sulfate I, degradation product 32 [lysosome] + N-acetylglucosamine [lysosome]
   Genes: HEXD

77. (No3) (HMR_7414No3)
   2.0032e-07 prot_P06865 [extracellular] + pmet_HMR_7414 [lysosome] → keratan sulfate I, degradation product 32 [lysosome] + N-acetylglucosamine [lysosome]
   Genes: HEXA

78. (arm) (arm_HMR_7415)
   2 H2O + keratan sulfate I, degradation product 30 → pmet_HMR_7415  (lysosome)
   Genes: HEXB or HEXD or HEXA

79. (No1) (HMR_7415No1)
   2.0032e-07 prot_P07686 [extracellular] + pmet_HMR_7415 [lysosome] → H+ [lysosome] + keratan sulfate I, degradation product 32 [lysosome] + N-acetylglucosamine [lysosome] + sulfate [lysosome]
   Genes: HEXB

80. (No2) (HMR_7415No2)
   2.0032e-07 prot_Q8WVB3 [extracellular] + pmet_HMR_7415 [lysosome] → H+ [lysosome] + keratan sulfate I, degradation product 32 [lysosome] + N-acetylglucosamine [lysosome] + sulfate [lysosome]
   Genes: HEXD

81. (No3) (HMR_7415No3)
   2.0032e-07 prot_P06865 [extracellular] + pmet_HMR_7415 [lysosome] → H+ [lysosome] + keratan sulfate I, degradation product 32 [lysosome] + N-acetylglucosamine [lysosome] + sulfate [lysosome]
   Genes: HEXA

82. (No2) (HMR_7410No2)
   2.0032e-07 prot_Q8WVB3 [extracellular] + pmet_HMR_7410 [lysosome] → keratan sulfate I, degradation product 29 [lysosome] + N-acetylglucosamine [lysosome]
   Genes: HEXD

83. (No3) (HMR_7410No3)
   2.0032e-07 prot_P06865 [extracellular] + pmet_HMR_7410 [lysosome] → keratan sulfate I, degradation product 29 [lysosome] + N-acetylglucosamine [lysosome]
   Genes: HEXA

84. (arm) (arm_HMR_7411)
   2 H2O + keratan sulfate I, degradation product 27 → pmet_HMR_7411  (lysosome)
   Genes: HEXB or HEXD or HEXA

85. (No1) (HMR_7411No1)
   2.0032e-07 prot_P07686 [extracellular] + pmet_HMR_7411 [lysosome] → H+ [lysosome] + keratan sulfate I, degradation product 29 [lysosome] + N-acetylglucosamine [lysosome] + sulfate [lysosome]
   Genes: HEXB

86. (No2) (HMR_7411No2)
   2.0032e-07 prot_Q8WVB3 [extracellular] + pmet_HMR_7411 [lysosome] → H+ [lysosome] + keratan sulfate I, degradation product 29 [lysosome] + N-acetylglucosamine [lysosome] + sulfate [lysosome]
   Genes: HEXD

87. (No3) (HMR_7411No3)
   2.0032e-07 prot_P06865 [extracellular] + pmet_HMR_7411 [lysosome] → H+ [lysosome] + keratan sulfate I, degradation product 29 [lysosome] + N-acetylglucosamine [lysosome] + sulfate [lysosome]
   Genes: HEXA